Folate biosynthesis in an organism or community that the file does not name
Subsystem of carve_gram_Btheta (inestm28/BioinformaticsDissertation2022), a genome-scale metabolic model of an organism or community that the file does not name. It holds 3 reactions and 2 genes.
The model file names no subsystems; reactions are grouped by the subsystem or pathway that their identifiers have in BiGG, VMH, KEGG or MetaCyc, so a group may be only a fragment of its pathway.

1. DACL
   4-aminobenzoate-glutamate + H2O + H+ ⇌ 4-Aminobenzoate + D-Glutamate  (cytosol)

2. Dihydroneopterin aldolase
   Dihydroneopterin → 2 Amino 4 hydroxy 6 hydroxymethyl 7 8 dihydropteridine + Glycolaldehyde  (cytosol)
   Genes: WP_008762823.1

3. PABB, EC 2.6.1.85
   Chorismate + Ammonium → 4-amino-4-deoxychorismate + H2O  (cytosol)
   Genes: WP_008765632.1